One subsystem of output_orthofinder_from_UTI89 (PaulineGHG/aucomana), a genome-scale metabolic model of an organism or community that the file does not name: 3 reactions and 3 genes.

1. UDP-2,3-diacylglucosamine hydrolase
   UDP-2-N-[(3R)-3-hydroxydodecanoyl]-3-N-[(3R)-3-hydroxyhexanoyl]-α-3-amino-3-deoxy-D-glucosamine + H2O -> lipid X (Brucella) + UMP + 2 H+  (cytosol)
   Genes: ECIAI1_0526

2. lipid-A-disaccharide synthase
   lipid X (Brucella) + UDP-2-N-[(3R)-3-hydroxydodecanoyl]-3-N-[(3R)-3-hydroxyhexanoyl]-α-3-amino-3-deoxy-D-glucosamine -> dephospho-lipid IVA (Brucella) + UDP + H+  (cytosol)
   Genes: ECIAI1_0182

3. tetraacyldisaccharide 4'-kinase
   dephospho-lipid IVA (Brucella) + ATP -> lipid IVA (Brucella) + ADP + H+  (cytosol)
   Genes: ECIAI1_0956

Genes: ECIAI1_0526, ECIAI1_0182, ECIAI1_0956

Subsystem: lipid IVA biosynthesis (2,3-diamino-2,3-dideoxy-D-glucopyranose-containing)